A KEGG organism pathway
Organism: Sulfuriferula nivalis (Prokaryotes > Bacteria > Betaproteobacteria > Sulfuriferula)
Genes are placed on KEGG's reference pathway by orthology. The organism may not use every step.
Only part of this genome's gene assignments is listed here.

[Reaction sequence 1]
1) ADP => dADP. dADP + Thioredoxin disulfide + H2O <=> Thioredoxin + ADP (R02017, EC 1.17.4.1). Catalysed by ribonucleoside-diphosphate reductase alpha chain: nrdA (SFSGTM_23290); ribonucleoside-diphosphate reductase beta chain: nrdB (SFSGTM_23280).
2) dADP <=> dATP. ATP + dADP <=> ADP + dATP (R01137, EC 2.7.4.6). Catalysed by nucleoside-diphosphate kinase: ndk (SFSGTM_24130).
3) New starting compound: GDP => dGDP. dGDP + Thioredoxin disulfide + H2O <=> GDP + Thioredoxin (R02019, EC 1.17.4.1). Catalysed by ribonucleoside-diphosphate reductase alpha chain: nrdA; ribonucleoside-diphosphate reductase beta chain: nrdB.
4) dGDP <=> dGTP. ATP + dGDP <=> ADP + dGTP (R01857, EC 2.7.4.6). Catalysed by nucleoside-diphosphate kinase: ndk.
5) New starting compound: CDP => dCDP. dCDP + Thioredoxin disulfide + H2O <=> Thioredoxin + CDP (R02024, EC 1.17.4.1). Catalysed by ribonucleoside-diphosphate reductase alpha chain: nrdA; ribonucleoside-diphosphate reductase beta chain: nrdB.
6) dCDP <=> dCTP. ATP + dCDP <=> ADP + dCTP (R02326, EC 2.7.4.6). Catalysed by nucleoside-diphosphate kinase: ndk.
7) New starting compound: UDP <=> dUDP. dUDP + Thioredoxin disulfide + H2O <=> Thioredoxin + UDP (R02018, EC 1.17.4.1). Catalysed by ribonucleoside-diphosphate reductase alpha chain: nrdA; ribonucleoside-diphosphate reductase beta chain: nrdB.
8) dUDP <=> dUTP. ATP + dUDP <=> ADP + dUTP (R02331, EC 2.7.4.6). Catalysed by nucleoside-diphosphate kinase: ndk.

[Reaction sequence 2]
1) UDP <=> dUDP. Reaction R02018 (nrdA, nrdB), as in step 7 of reaction sequence 1.
2) dUDP <=> dUTP. Reaction R02331 (ndk), as in step 8 of reaction sequence 1.
3) dUTP => dUMP. dUTP + H2O <=> dUMP + Diphosphate (R02100, EC 3.6.1.23). Catalysed by dUTP diphosphatase: dnaS (SFSGTM_28370).
4) dUMP => dTMP. dUMP + 5,10-Methylenetetrahydrofolate <=> Dihydrofolate + dTMP (R02101, EC 2.1.1.45). Catalysed by thymidylate synthase: thyA (SFSGTM_10650).
5) dTMP => dTDP. ATP + dTMP <=> ADP + dTDP (R02094, EC 2.7.4.9). Catalysed by dTMP kinase: tmk (SFSGTM_18220).
6) dTDP <=> dTTP. ATP + dTDP <=> ADP + dTTP (R02093, EC 2.7.4.6). Catalysed by nucleoside-diphosphate kinase: ndk.

[Reaction sequence 3]
1) IMP => Xanthosine 5'-phosphate. IMP + NAD+ + H2O <=> Xanthosine 5'-phosphate + NADH + H+ (R01130, EC 1.1.1.205). Catalysed by IMP dehydrogenase: guaB (SFSGTM_12300).
2) Xanthosine 5'-phosphate => GMP. ATP + Xanthosine 5'-phosphate + Ammonia <=> AMP + Diphosphate + GMP (R01230, EC 6.3.5.2). Catalysed by GMP synthase (glutamine-hydrolysing): guaA (SFSGTM_12310). Alternatively: ATP + Xanthosine 5'-phosphate + L-Glutamine + H2O <=> AMP + Diphosphate + GMP + L-Glutamate (R01231, EC 6.3.5.2). Catalysed by GMP synthase (glutamine-hydrolysing): guaA.
3) GMP <=> GDP. ATP + GMP <=> ADP + GDP (R00332, EC 2.7.4.8). Catalysed by guanylate kinase: gmk (SFSGTM_28920).
4) GDP <=> GTP. ATP + GDP <=> ADP + GTP (R00330, EC 2.7.4.6). Catalysed by nucleoside-diphosphate kinase: ndk.

[Reaction sequence 4]
1) UMP <=> UDP. ATP + UMP <=> ADP + UDP (R00158, EC 2.7.4.22). Catalysed by uridylate kinase: pyrH (SFSGTM_20660).
2) UDP <=> UTP. ATP + UDP <=> ADP + UTP (R00156, EC 2.7.4.6). Catalysed by nucleoside-diphosphate kinase: ndk.
3) UTP => CTP. ATP + UTP + Ammonia <=> ADP + Orthophosphate + CTP (R00571, EC 6.3.4.2). Catalysed by CTP synthase: pyrG (SFSGTM_22710). Alternatively: ATP + UTP + L-Glutamine + H2O <=> ADP + Orthophosphate + CTP + L-Glutamate (R00573, EC 6.3.4.2). Catalysed by CTP synthase: pyrG.
4) CTP <=> CDP. ATP + CDP <=> ADP + CTP (R00570, EC 2.7.4.6). Catalysed by nucleoside-diphosphate kinase: ndk.

[Reaction sequence 5 (genes listed for only part of it)]
1) IMP => N6-(1,2-Dicarboxyethyl)-AMP. GTP + IMP + L-Aspartate <=> GDP + Orthophosphate + N6-(1,2-Dicarboxyethyl)-AMP (R01135, EC 6.3.4.4). Catalysed by adenylosuccinate synthase: purA (SFSGTM_09530).
2) N6-(1,2-Dicarboxyethyl)-AMP => AMP. Reaction R01083.
3) AMP <=> ADP. ATP + AMP <=> 2 ADP (R00127, EC 2.7.4.3). Catalysed by adenylate kinase: adK (SFSGTM_19920).
4) ADP <=> ATP. ATP + NDP <=> ADP + Nucleoside triphosphate (R00331, EC 2.7.4.6). Catalysed by nucleoside-diphosphate kinase: ndk.

[Reaction sequence 6 (genes listed for only part of it)]
1) GMP => Guanosine. GMP + H2O <=> Guanosine + Orthophosphate (R01227, EC 3.1.3.5). Catalysed by 5'/3'-nucleotidase: surE (SFSGTM_23940).
2) Guanosine <=> Guanine. Reaction R02147.
3) Guanine => Xanthine. Guanine + H2O <=> Xanthine + Ammonia (R01676, EC 3.5.4.3). Catalysed by guanine deaminase: guaD (SFSGTM_16430).
4) Xanthine => Urate. Reaction R02103 or R02107.

[Further reactions]
* IMP => Inosine. IMP + H2O <=> Inosine + Orthophosphate (R01126, EC 3.1.3.5). Catalysed by 5'/3'-nucleotidase: surE.
* AMP => Adenosine. AMP + H2O <=> Adenosine + Orthophosphate (R00183, EC 3.1.3.5). Catalysed by 5'/3'-nucleotidase: surE.
* Adenine => Hypoxanthine. Adenine + H2O <=> Hypoxanthine + Ammonia (R01244, EC 3.5.4.2). Catalysed by adenine deaminase: add (SFSGTM_16670).
* dGMP => Deoxyguanosine. dGMP + H2O <=> Deoxyguanosine + Orthophosphate (R01968, EC 3.1.3.5). Catalysed by 5'/3'-nucleotidase: surE.
* dGMP <=> dGDP. ATP + dGMP <=> ADP + dGDP (R02090, EC 2.7.4.8). Catalysed by guanylate kinase: gmk.
* Uracil => UMP. UMP + Diphosphate <=> Uracil + 5-Phospho-alpha-D-ribose 1-diphosphate (R00966, EC 2.4.2.9). Catalysed by uracil phosphoribosyltransferase: upp (SFSGTM_16530); pyrimidine operon attenuation protein / uracil phosphoribosyltransferase: pyrR (SFSGTM_04650).
* UMP => Uridine. UMP + H2O <=> Uridine + Orthophosphate (R00963, EC 3.1.3.5). Catalysed by 5'/3'-nucleotidase: surE.
* CMP => Cytidine. CMP + H2O <=> Cytidine + Orthophosphate (R00511, EC 3.1.3.5). Catalysed by 5'/3'-nucleotidase: surE.
* CMP <=> CDP. ATP + CMP <=> ADP + CDP (R00512, EC 2.7.4.25). Catalysed by CMP/dCMP kinase: cmk (SFSGTM_18600).
* dUMP => dUDP. ATP + dUMP <=> ADP + dUDP (R02098, EC 2.7.4.9). Catalysed by dTMP kinase: tmk.
* dUMP => Deoxyuridine. dUMP + H2O <=> Deoxyuridine + Orthophosphate (R02102, EC 3.1.3.5). Catalysed by 5'/3'-nucleotidase: surE.
* dCMP => Deoxycytidine. dCMP + H2O <=> Deoxycytidine + Orthophosphate (R01664, EC 3.1.3.5). Catalysed by 5'/3'-nucleotidase: surE.
* dCMP <=> dCDP. ATP + dCMP <=> ADP + dCDP (R01665, EC 2.7.4.25). Catalysed by CMP/dCMP kinase: cmk.
* dCTP => dUTP. dCTP + H2O <=> dUTP + Ammonia (R02325, EC 3.5.4.13). Catalysed by dCTP deaminase: dcd (SFSGTM_21330).
* dTMP => Thymidine. dTMP + H2O <=> Thymidine + Orthophosphate (R01569, EC 3.1.3.5). Catalysed by 5'/3'-nucleotidase: surE.
* Xanthosine 5'-phosphate => Xanthosine. Xanthosine 5'-phosphate + H2O <=> Xanthosine + Orthophosphate (R02719, EC 3.1.3.5). Catalysed by 5'/3'-nucleotidase: surE.
* XTP => Xanthosine 5'-phosphate. XTP + H2O <=> Xanthosine 5'-phosphate + Diphosphate (R02720, EC 3.6.1.66). Catalysed by XTP/dITP diphosphohydrolase: SFSGTM_28980.
* dIDP <=> dITP. ATP + dIDP <=> ADP + dITP (R03530, EC 2.7.4.6). Catalysed by nucleoside-diphosphate kinase: ndk.
* dITP => 2'-Deoxyinosine 5'-phosphate. dITP + H2O <=> 2'-Deoxyinosine 5'-phosphate + Diphosphate (R03531, EC 3.6.1.66). Catalysed by XTP/dITP diphosphohydrolase: SFSGTM_28980.
* 2'-Deoxyinosine 5'-phosphate => Deoxyinosine. 2'-Deoxyinosine 5'-phosphate + H2O <=> Deoxyinosine + Orthophosphate (R12958, EC 3.1.3.5). Catalysed by 5'/3'-nucleotidase: surE.
* IDP <=> ITP. ATP + IDP <=> ADP + ITP (R00722, EC 2.7.4.6). Catalysed by nucleoside-diphosphate kinase: ndk.
* dAMP <=> dADP. ATP + dAMP <=> ADP + dADP (R01547, EC 2.7.4.3). Catalysed by adenylate kinase: adK.
* dAMP => Deoxyadenosine. dAMP + H2O <=> Deoxyadenosine + Orthophosphate (R02088, EC 3.1.3.5). Catalysed by 5'/3'-nucleotidase: surE.

This pathway is Nucleotide metabolism - Sulfuriferula nivalis.
KEGG pathway sniv01232
Class: Pathway map

[Modules complete in this genome]
* Adenine ribonucleotide biosynthesis, IMP => ADP,ATP (M00049)
* Guanine ribonucleotide biosynthesis, IMP => GDP,GTP (M00050)
* Pyrimidine ribonucleotide biosynthesis, UMP => UDP/UTP,CDP/CTP (M00052)
* Deoxyribonucleotide biosynthesis, ADP/GDP/CDP/UDP => dATP/dGTP/dCTP/dUTP (M00053)
* Pyrimidine deoxyribonucleotide biosynthesis, UDP => dTTP (M00938)
